Cysteine Metabolism in Synechocystis sp. PCC 6803
Subsystem of Synechocystis sp. PCC 6803 (matthiaskoenig/cy3sbml), a genome-scale metabolic model of Synechocystis sp. PCC 6803. It holds 6 reactions and 7 genes.
The model file names no subsystems; reactions are grouped by the subsystem or pathway that their identifiers have in BiGG, VMH, KEGG or MetaCyc, so a group may be only a fragment of its pathway.

- ATP + Adenosine 5'-phosphosulfate -> 3'-Phosphoadenylyl sulfate + H+ + ADP in the cytosol. adenylyl-sulfate kinase (EC 2.7.1.25), encoded by cysC.
- 3'-Phosphoadenylyl sulfate + Reduced thioredoxin -> Sulfite + 2 H+ + Oxidized thioredoxin + Adenosine 3',5'-bisphosphate in the cytosol. phosphoadenylyl-sulfate reductase (thioredoxin) (EC 1.8.4.8), encoded by cysH.
- H2O + Adenosine 3',5'-bisphosphate -> Phosphate + AMP in the cytosol. 3',5'-bisphosphate nucleotidase (EC 3.1.3.7, 3.1.3.97), encoded by cysQ.
- Acetyl-CoA + L-Serine -> O-Acetyl-L-serine + Coenzyme A in the cytosol. serine O-acetyltransferase (EC 2.3.1.30), encoded by cysE.
- Hydrogen sulfide + O-Acetyl-L-serine -> Acetate + L-Cysteine + H+ in the cytosol. cysteine synthase (EC 2.5.1.47, 2.5.1.65), encoded by cysK or cysM.
- 2-Oxoglutarate + L-Cysteine <-> L-Glutamate + Mercaptopyruvate in the cytosol. Cysteine transaminase (EC 2.6.1.1, 2.6.1.3), encoded by aspC.